# Pantothenate and CoA biosynthesis - Chlamydia trachomatis G/SotonG1
KEGG pathway ctrg00770
Organism: Chlamydia trachomatis G/SotonG1 (Prokaryotes > Bacteria > Chlamydiota > Chlamydia)
The steps and any description are KEGG's general ones. This genome's genes are matched to them by orthology.
Class: Metabolism > Metabolism of cofactors and vitamins

Reactions
- Dephospho-CoA => CoA. ATP + Dephospho-CoA <=> ADP + CoA (R00130, EC 2.7.1.24). Catalysed by dephospho-CoA kinase: SOTONG1_00522.
- CoA + Apo-[acyl-carrier protein] => Acyl-carrier protein + Adenosine 3',5'-bisphosphate. CoA + Apo-[acyl-carrier protein] <=> Adenosine 3',5'-bisphosphate + Acyl-carrier protein (R01625, EC 2.7.8.7). Catalysed by holo-[acyl-carrier protein] synthase: SOTONG1_00101.
